# De Novo Triacylglycerol Biosynthesis TG(i-22:0/a-13:0/a-13:0) (SMP0107885, PW108926)

Organism: Rattus norvegicus
Category: Metabolic

## Description
A triglyceride (TG, triacylglycerol, TAG, or triacylglyceride) is an ester derived from glycerol and three fatty acids. Triglycerides are the main constituents of body fat in humans and other animals, as well as vegetable fat. They are also present in the blood to enable the bidirectional transference of adipose fat and blood glucose from the liver, and are a major component of human skin oils (Wikipedia). De novo biosynthesis of triglycerides is also known as the phosphatidic acid pathway, and it is mainly associated with the liver and adipose tissue. All membrane-localized enzymes are coloured dark green in the image. First, dihydroxyacetone phosphate (or glycerone phosphate) from glycolysis is used by the cytosolic enzyme glycerol-3-phosphate dehydrogenase [NAD(+)] to synthesize sn-glycerol 3-phosphate. Second, the mitochondrial outer membrane enzyme glycerol-3-phosphate acyltransferase esterifies an acyl-group to the sn-1 position of sn-glycerol 3-phosphate to form 1-acyl-sn-glycerol 3-phosphate (lysophosphatidic acid or LPA). The next three steps are localized to the endoplasmic reticulum membrane. The enzyme 1-acyl-sn-glycerol-3-phosphate acyltransferase converts LPA into phosphatidic acid (1,2-diacyl-sn-glycerol 3-phosphate) by esterifying an acyl-group to the sn-2 position of the glycerol backbone. Next, magnesium-dependent phosphatidate phosphatase catalyzes the conversion of phosphatidic acid into diacylglycerol. Last, the enzyme diacylglycerol O-acyltransferase synthesizes triacylglycerol from diacylglycerol and a fatty acyl-CoA.

## Reactions
1. NADH + Dihydroxyacetone phosphate + Hydrogen Ion => NAD + Glycerol 3-phosphate; catalysed by Glycerol-3-phosphate dehydrogenase [NAD(+)], cytoplasmic (Gpd1l)
2. Isodocosanoyl-CoA + Glycerol 3-phosphate => Coenzyme A + LPA(i-22:0/0:0); catalysed by Glycerol-3-phosphate acyltransferase 2, mitochondrial (Gpat2)
3. Transport: LPA(i-22:0/0:0) [Mitochondrial Outer Membrane] => LPA(i-22:0/0:0) [Endoplasmic Reticulum Membrane]
4. Anteisotridecanoyl-CoA + LPA(i-22:0/0:0) => Coenzyme A + PA(i-22:0/a-13:0); catalysed by 1-acylglycerol-3-phosphate O-acyltransferase 1
5. PA(i-22:0/a-13:0) + Water => DG(i-22:0/a-13:0/0:0) + Phosphate; catalysed by Lipin 2
6. Anteisotridecanoyl-CoA + DG(i-22:0/a-13:0/0:0) => Coenzyme A + TG(i-22:0/a-13:0/a-13:0); catalysed by Diacylglycerol O-acyltransferase (Dgat1)

## Linked pathways
Glycolysis via Dihydroxyacetone phosphate

## Proteins
Glycerol-3-phosphate dehydrogenase [NAD(+)] (Gpd1l, D3ZAP9); Glycerol-3-phosphate acyltransferase 2, mitochondrial (Gpat2, D3ZI76); 1-acylglycerol-3-phosphate O-acyltransferase 1; Lipin 2; Diacylglycerol O-acyltransferase 1 (Dgat1, Q9ERM3)

## Metabolites
Anteisotridecanoyl-CoA; Coenzyme A; DG(i-22:0/a-13:0/0:0); Dihydroxyacetone phosphate; Glycerol 3-phosphate; Hydrogen Ion; Isodocosanoyl-CoA; LPA(i-22:0/0:0); NAD; NADH; PA(i-22:0/a-13:0); Phosphate; TG(i-22:0/a-13:0/a-13:0); Water